AGORA2 Escherichia coli UTI89 UPEC: genome-scale metabolic model of Escherichia coli UTI89 UPEC (version 2.01)
AGORA2 reconstructs the metabolism of human-associated microbes: drafts from KBase/ModelSEED refined with the DEMETER pipeline (Heinken et al. 2023, PMID 36658342).

The model has 3198 reactions, 2562 metabolites and 1011 genes. Metabolites by compartment: cytosol 1480, extracellular space 541, periplasm 541.

Subsystems (reactions, genes):
- Transport, periplasmatic: 1126, 0
- Exchange/demand reaction: 565, 105
- Glycerophospholipid metabolism: 232, 34
- Drug metabolism: 182, 4
- Fatty acid synthesis: 134, 18
- Nucleotide interconversion: 79, 52
- Reactions with no subsystem: 36, 11
- Glycolysis/gluconeogenesis: 35, 47
- Cell wall biosynthesis: 35, 22
- Lipopolysaccharide biosynthesis: 30, 26
- Pentose phosphate pathway: 29, 25
- Arginine and proline metabolism: 29, 31
- Folate metabolism: 28, 22
- Valine, leucine, and isoleucine metabolism: 26, 30
- Pyruvate metabolism: 25, 46
- Ubiquinone and other terpenoid-quinone biosynthesis: 24, 18
- Pyrimidine synthesis: 24, 18
- Glycine, serine, alanine, and threonine metabolism: 23, 29
- Citric acid cycle: 22, 42
- Methionine and cysteine metabolism: 22, 21
- Starch and sucrose metabolism: 20, 14
- Fructose and mannose metabolism: 20, 20
- Biotin metabolism: 19, 11
- Vitamin B12 metabolism: 19, 12
- Peptide metabolism: 18, 8
- NAD metabolism: 18, 21
- Glyoxylate and dicarboxylate metabolism: 18, 28
- Pentose and glucuronate interconversions: 17, 22
- Purine catabolism: 17, 21
- Lysine metabolism: 16, 15
- Vitamin B2 metabolism: 15, 17
- Terpenoid backbone biosynthesis: 15, 8
- Phenylalanine metabolism: 15, 20
- Aminosugar metabolism: 14, 14
- Thiamine metabolism: 14, 16
- Pyrimidine catabolism: 14, 12
- Vitamin B6 metabolism: 13, 16
- Purine synthesis: 13, 12
- Tryptophan metabolism: 12, 14
- CoA synthesis: 12, 10
- Histidine metabolism: 12, 9
- Glutamate metabolism: 11, 13
- Fatty acid oxidation: 11, 12
- Galactose metabolism: 11, 19
- Alanine and aspartate metabolism: 10, 19
- Butanoate metabolism: 9, 12
- Propanoate metabolism: 9, 15
- Sulfur metabolism: 9, 12
- Heme synthesis: 9, 8
- Glutathione metabolism: 8, 14
- Ascorbate and aldarate metabolism: 7, 10
- Urea cycle: 7, 10
- Tyrosine metabolism: 5, 8
- Others: 5, 4
- Unassigned: 5, 5
- Nucleotide salvage pathway: 4, 4
- Bile acid metabolism: 3, 1
- Beta-alanine metabolism: 3, 3
- Tetrahydrobiopterin metabolism: 3, 2
- Cholesterol metabolism: 3, 1
- Plant polysaccharide degradation: 3, 1
- Inositol phosphate metabolism: 3, 1
- Nitrogen metabolism: 3, 2
- ROS detoxification: 3, 6
- Biosynthesis of siderophore group nonribosomal peptides: 2, 3
- Nucleotide sugar metabolism: 2, 6
- tRNA Charging: 2, 2
- Benzoate degradation: 1, 0
- Aminobenzoate degradation: 1, 1
- Methane metabolism: 1, 1
- Heparan sulfate degradation: 1, 2
- Miscellaneous: 1, 1
- Transport, extracellular: 1, 0
- Squalene and cholesterol synthesis: 1, 1
- Oxidative phosphorylation: 1, 1
- Lipoate metabolism: 1, 2
- Selenoamino acid metabolism: 1, 1
- Naphthalene degradation: 1, 4

Biomass reaction biomass525: 0.0078094 acyl carrier protein + 0.092476 Peptidoglycan polymer (n subunits) + 0.50006 L-alanine + 0.0078094 S-Adenosyl-L-methionine + 0.28827 L-arginine + 0.23468 L-asparagine + 0.23468 L-aspartate + 40.1701 ATP + 0.0078094 calcium(2+) + 0.0078094 Chloride + 0.0078094 Coenzyme A + 0.0078094 Co2+ + 0.025039 core oligosaccharide lipid A + 0.12988 CTP + 0.0078094 Cu2+ + 0.08898 L-cysteine + 0.011747 dATP + 0.011747 dCTP + 0.011747 dGTP + DNA replication + 0.02504 dTDP-L-rhamnose + 0.011747 dTTP + 0.0078094 Flavin adenine dinucleotide oxidized + 0.0078094 Fe2+ + 0.0078094 Fe3+ + 0.25601 L-glutamine + 0.25601 L-glutamate + 0.5958 Glycine + 0.2091 GTP + 34.7965 Water + 0.092623 L-histidine + 0.28255 L-isoleucine + 0.0078094 potassium + 0.02504 KDO(2)-lipid IV(A) with laurate + 0.43866 L-leucine + 0.33355 L-lysine + 0.14934 L-methionine + 0.0078094 magnesium + 0.0078094 Mn2+ + 0.0078094 Nicotinamide adenine dinucleotide + 0.0078094 Nicotinamide adenine dinucleotide phosphate + 0.18056 L-phenylalanine + 0.21543 L-proline + Protein biosynthesis + 0.0078094 Pyridoxal 5-phosphate + 0.0078094 Riboflavin + RNA transcription + 0.2097 L-serine + 0.0078094 sulfate + 0.24665 L-threonine + 0.055157 L-tryptophan + 0.13425 L-tyrosine + 0.092476 Undecaprenyl diphosphate + 0.14027 UTP + 0.4116 L-valine + 0.0078094 Zinc => 0.092476 Peptidoglycan polymer (n-1 subunits) + 40 ADP + 0.0078094 apoprotein + Produced biomass + 40 proton + 39.9922 hydrogenphosphate + 0.6024 Diphosphate